Biosynthesis of cofactors - Mycobacterium paraterrae (part 1 of 2)
KEGG pathway mpaa01240
Organism: Mycobacterium paraterrae (Prokaryotes > Bacteria > Actinomycetota > Mycobacterium)
Genes are placed on KEGG's reference pathway by orthology. The organism may not use every step.
Class: Pathway map

Cobalamin biosynthesis, cobyrinate a,c-diamide => cobalamin (module M00122, complete in this genome):
(1) Cob(II)yrinate a,c diamide => Adenosyl cobyrinate a,c diamide. 2 ATP + 2 Cob(II)yrinate a,c diamide + [Reduced NADPH---hemoprotein reductase] <=> 2 Triphosphate + 2 Adenosyl cobyrinate a,c diamide + [Oxidized NADPH---hemoprotein reductase] (R12184, EC 2.5.1.17). Catalysed by cob(I)alamin adenosyltransferase: MKK62_07320, MKK62_23825; cob(I)alamin adenosyltransferase: cobO (MKK62_08745).
(2) Adenosyl cobyrinate a,c diamide => Adenosyl cobyrinate hexaamide. Adenosyl cobyrinate a,c diamide + 4 L-Glutamine + 4 ATP + 4 H2O <=> Adenosyl cobyrinate hexaamide + 4 L-Glutamate + 4 Orthophosphate + 4 ADP (R05225, EC 6.3.5.10). Catalysed by adenosylcobyric acid synthase: MKK62_15925.
(3) Adenosyl cobyrinate hexaamide => Adenosyl cobinamide. ATP + Adenosyl cobyrinate hexaamide + (R)-1-Aminopropan-2-ol <=> ADP + Orthophosphate + Adenosyl cobinamide (R07302, EC 6.3.1.10). Catalysed by adenosylcobinamide-phosphate synthase: MKK62_10155.
(4) Adenosyl cobinamide => Adenosyl cobinamide phosphate. Adenosyl cobinamide + ATP <=> Adenosyl cobinamide phosphate + ADP (R05221, EC 2.7.1.156). Catalysed by adenosylcobinamide kinase / adenosylcobinamide-phosphate guanylyltransferase: MKK62_10375. Alternatively: Adenosyl cobinamide + GTP <=> Adenosyl cobinamide phosphate + GDP (R06558, EC 2.7.1.156). Catalysed by adenosylcobinamide kinase / adenosylcobinamide-phosphate guanylyltransferase: MKK62_10375.
Alternative to steps 3-4: Adenosyl cobyrinate hexaamide => Adenosyl cobinamide phosphate. Adenosyl cobyrinate hexaamide + D-1-Aminopropan-2-ol O-phosphate + ATP <=> Adenosyl cobinamide phosphate + ADP + Orthophosphate (R06529, EC 6.3.1.10). Catalysed by adenosylcobinamide-phosphate synthase: MKK62_10155.
(5) Adenosyl cobinamide phosphate => Adenosine-GDP-cobinamide. Adenosyl cobinamide phosphate + GTP <=> Adenosine-GDP-cobinamide + Diphosphate (R05222, EC 2.7.7.62). Catalysed by adenosylcobinamide kinase / adenosylcobinamide-phosphate guanylyltransferase: MKK62_10375.
(6) New starting compound: Dimethylbenzimidazole => N1-(5-Phospho-alpha-D-ribosyl)-5,6-dimethylbenzimidazole. Nicotinate D-ribonucleotide + Dimethylbenzimidazole <=> Nicotinate + N1-(5-Phospho-alpha-D-ribosyl)-5,6-dimethylbenzimidazole + H+ (R04148, EC 2.4.2.21). Catalysed by nicotinate-nucleotide--dimethylbenzimidazole phosphoribosyltransferase: cobT (MKK62_10370).
(7) N1-(5-Phospho-alpha-D-ribosyl)-5,6-dimethylbenzimidazole => alpha-Ribazole. N1-(5-Phospho-alpha-D-ribosyl)-5,6-dimethylbenzimidazole + H2O <=> alpha-Ribazole + Orthophosphate (R04594, EC 3.1.3.73). Catalysed by ribonuclease H / adenosylcobalamin/alpha-ribazole phosphatase: MKK62_10190.
(8) Adenosine-GDP-cobinamide + alpha-Ribazole => Cobamide coenzyme. Cobamide coenzyme + GMP <=> Adenosine-GDP-cobinamide + alpha-Ribazole (R05223, EC 2.7.8.26). Catalysed by adenosylcobinamide-GDP ribazoletransferase: MKK62_10365.

Heme biosynthesis, bacteria, glutamyl-tRNA => coproporphyrin III => heme (module M00926, complete in this genome):
(1) L-Glutamyl-tRNA(Glu) => (S)-4-Amino-5-oxopentanoate. L-Glutamyl-tRNA(Glu) + NADPH + H+ <=> (S)-4-Amino-5-oxopentanoate + tRNA(Glu) + NADP+ (R04109, EC 1.2.1.70). Catalysed by glutamyl-tRNA reductase: MKK62_21200.
(2) (S)-4-Amino-5-oxopentanoate => 5-Aminolevulinate. 5-Aminolevulinate <=> (S)-4-Amino-5-oxopentanoate (R02272, EC 5.4.3.8). Catalysed by glutamate-1-semialdehyde 2,1-aminomutase: hemL (MKK62_21105).
(3) 5-Aminolevulinate => Porphobilinogen. 2 5-Aminolevulinate <=> Porphobilinogen + 2 H2O (R00036, EC 4.2.1.24). Catalysed by porphobilinogen synthase: hemB (MKK62_21185).
(4) Porphobilinogen => Hydroxymethylbilane. 4 Porphobilinogen + H2O <=> Hydroxymethylbilane + 4 Ammonia (R00084, EC 2.5.1.61). Catalysed by hydroxymethylbilane synthase: hemC (MKK62_21195).
(5) Hydroxymethylbilane => Uroporphyrinogen III. Hydroxymethylbilane <=> Uroporphyrinogen III + H2O (R03165, EC 4.2.1.75). Catalysed by uroporphyrinogen-III synthase: MKK62_13460; uroporphyrinogen III methyltransferase / synthase: MKK62_21190.
(6) Uroporphyrinogen III => Coproporphyrinogen III. Uroporphyrinogen III <=> Coproporphyrinogen III + 4 CO2 (R03197, EC 4.1.1.37). Catalysed by uroporphyrinogen decarboxylase: hemE (MKK62_15025).
(7) Coproporphyrinogen III => Coproporphyrin III. Coproporphyrinogen III + 3 Oxygen <=> Coproporphyrin III + 3 Hydrogen peroxide (R04178, EC 1.3.3.15). Catalysed by protoporphyrinogen/coproporphyrinogen III oxidase: MKK62_15020.
(8) Coproporphyrin III => Fe-coproporphyrin III. Fe-coproporphyrin III + 2 H+ <=> Coproporphyrin III + Fe2+ (R11329, EC 4.99.1.9). Catalysed by protoporphyrin/coproporphyrin ferrochelatase: MKK62_13685.
(9) Fe-coproporphyrin III => Heme. Fe-coproporphyrin III + 2 Hydrogen peroxide <=> Heme + 2 CO2 + 4 H2O (R11522, EC 1.3.98.5). Catalysed by hydrogen peroxide-dependent heme synthase: MKK62_15015.

Siroheme biosynthesis, glutamyl-tRNA => siroheme (module M00846, complete in this genome):
(1) L-Glutamyl-tRNA(Glu) => (S)-4-Amino-5-oxopentanoate. Reaction R04109 (MKK62_21200), as in step 1 of module M00926.
(2) (S)-4-Amino-5-oxopentanoate => 5-Aminolevulinate. Reaction R02272 (hemL), as in step 2 of module M00926.
(3) 5-Aminolevulinate => Porphobilinogen. Reaction R00036 (hemB), as in step 3 of module M00926.
(4) Porphobilinogen => Hydroxymethylbilane. Reaction R00084 (hemC), as in step 4 of module M00926.
(5) Hydroxymethylbilane => Uroporphyrinogen III. Reaction R03165 (MKK62_13460, MKK62_21190), as in step 5 of module M00926.
(6) Uroporphyrinogen III => Precorrin 2. 2 S-Adenosyl-L-methionine + Uroporphyrinogen III <=> 2 S-Adenosyl-L-homocysteine + Precorrin 2 (R03194, EC 2.1.1.107). Catalysed by uroporphyrin-III C-methyltransferase / precorrin-2 dehydrogenase / sirohydrochlorin ferrochelatase: cobA (MKK62_15865); uroporphyrinogen III methyltransferase / synthase: MKK62_21190.
(7) Precorrin 2 => Sirohydrochlorin. Precorrin 2 + NAD+ <=> Sirohydrochlorin + NADH + H+ (R03947, EC 1.3.1.76). Catalysed by uroporphyrin-III C-methyltransferase / precorrin-2 dehydrogenase / sirohydrochlorin ferrochelatase: cobA.
(8) Sirohydrochlorin => Siroheme. Siroheme + 2 H+ <=> Fe2+ + Sirohydrochlorin (R02864, EC 4.99.1.4). Catalysed by uroporphyrin-III C-methyltransferase / precorrin-2 dehydrogenase / sirohydrochlorin ferrochelatase: cobA.

Pyrimidine ribonucleotide biosynthesis, UMP => UDP/UTP,CDP/CTP (module M00052, complete in this genome):
(1) UMP <=> UDP. ATP + UMP <=> ADP + UDP (R00158, EC 2.7.4.22). Catalysed by uridylate kinase: pyrH (MKK62_15990).
(2) UDP <=> UTP. ATP + UDP <=> ADP + UTP (R00156, EC 2.7.4.6). Catalysed by nucleoside-diphosphate kinase: ndk (MKK62_08370).
(3) UTP => CTP. ATP + UTP + Ammonia <=> ADP + Orthophosphate + CTP (R00571, EC 6.3.4.2). Catalysed by CTP synthase: MKK62_11750. Alternatively: ATP + UTP + L-Glutamine + H2O <=> ADP + Orthophosphate + CTP + L-Glutamate (R00573, EC 6.3.4.2). Catalysed by CTP synthase: MKK62_11750.
(4) CTP <=> CDP. ATP + CDP <=> ADP + CTP (R00570, EC 2.7.4.6). Catalysed by nucleoside-diphosphate kinase: ndk.

NAD biosynthesis, aspartate => quinolinate => NAD (module M00115, complete in this genome):
(1) L-Aspartate => Iminoaspartate. L-Aspartate + Oxygen <=> Iminoaspartate + Hydrogen peroxide (R00481, EC 1.4.3.16). Catalysed by L-aspartate oxidase: MKK62_11215.
(2) Iminoaspartate => Quinolinate. Quinolinate + 2 H2O + Orthophosphate <=> Iminoaspartate + Glycerone phosphate (R04292, EC 2.5.1.72). Catalysed by quinolinate synthase: nadA (MKK62_11210).
(3) Quinolinate => Nicotinate D-ribonucleotide. Nicotinate D-ribonucleotide + Diphosphate + CO2 <=> Quinolinate + 5-Phospho-alpha-D-ribose 1-diphosphate (R03348, EC 2.4.2.19). Catalysed by nicotinate-nucleotide pyrophosphorylase (carboxylating): nadC (MKK62_11220).
(4) Nicotinate D-ribonucleotide => Deamino-NAD+. ATP + Nicotinate D-ribonucleotide <=> Diphosphate + Deamino-NAD+ (R03005, EC 2.7.7.18). Catalysed by nicotinate-nucleotide adenylyltransferase: nadD (MKK62_08535).
(5) Deamino-NAD+ => NAD+. ATP + Deamino-NAD+ + L-Glutamine + H2O <=> AMP + Diphosphate + NAD+ + L-Glutamate (R00257, EC 6.3.5.1). Catalysed by NAD+ synthase (glutamine-hydrolysing): MKK62_08435.

Pantothenate biosynthesis, valine/L-aspartate => pantothenate (module M00119, complete in this genome):
(1) L-Valine <=> 3-Methyl-2-oxobutanoic acid. L-Valine + 2-Oxoglutarate <=> 3-Methyl-2-oxobutanoic acid + L-Glutamate (R01214, EC 2.6.1.42). Catalysed by branched-chain amino acid aminotransferase: MKK62_10360.
(2) 3-Methyl-2-oxobutanoic acid => 2-Dehydropantoate. 5,10-Methylenetetrahydrofolate + 3-Methyl-2-oxobutanoic acid + H2O <=> Tetrahydrofolate + 2-Dehydropantoate (R01226, EC 2.1.2.11). Catalysed by 3-methyl-2-oxobutanoate hydroxymethyltransferase: panB (MKK62_10225).
(3) 2-Dehydropantoate => (R)-Pantoate. (R)-Pantoate + NADP+ <=> 2-Dehydropantoate + NADPH + H+ (R02472, EC 1.1.1.169). Catalysed by 2-dehydropantoate 2-reductase: MKK62_14510, MKK62_24285.
(4) New starting compound: L-Aspartate => beta-Alanine. L-Aspartate <=> beta-Alanine + CO2 (R00489, EC 4.1.1.11). Catalysed by aspartate 1-decarboxylase: MKK62_02225.
(5) (R)-Pantoate + beta-Alanine => Pantothenate. ATP + (R)-Pantoate + beta-Alanine <=> AMP + Diphosphate + Pantothenate (R02473, EC 6.3.2.1). Catalysed by pantoate--beta-alanine ligase: panC (MKK62_02220).

Coenzyme A biosynthesis, pantothenate => CoA (module M00120, complete in this genome):
(1) Pantothenate => D-4'-Phosphopantothenate. ATP + Pantothenate <=> ADP + D-4'-Phosphopantothenate (R03018, EC 2.7.1.33). Catalysed by type I pantothenate kinase: coaA (MKK62_05660); type III pantothenate kinase: MKK62_02230.
(2) D-4'-Phosphopantothenate => (R)-4'-Phosphopantothenoyl-L-cysteine. CTP + D-4'-Phosphopantothenate + L-Cysteine <=> CMP + Diphosphate + (R)-4'-Phosphopantothenoyl-L-cysteine (R04231, EC 6.3.2.5). Catalysed by phosphopantothenoylcysteine decarboxylase / phosphopantothenate---cysteine ligase: coaBC (MKK62_14185).
(3) (R)-4'-Phosphopantothenoyl-L-cysteine => Pantetheine 4'-phosphate. (R)-4'-Phosphopantothenoyl-L-cysteine <=> Pantetheine 4'-phosphate + CO2 (R03269, EC 4.1.1.36). Catalysed by phosphopantothenoylcysteine decarboxylase / phosphopantothenate---cysteine ligase: coaBC.
(4) Pantetheine 4'-phosphate => Dephospho-CoA. ATP + Pantetheine 4'-phosphate <=> Diphosphate + Dephospho-CoA (R03035, EC 2.7.7.3). Catalysed by pantetheine-phosphate adenylyltransferase: coaD (MKK62_16335).
(5) Dephospho-CoA => CoA. ATP + Dephospho-CoA <=> ADP + CoA (R00130, EC 2.7.1.24). Catalysed by dephospho-CoA kinase: coaE (MKK62_11445).

Biotin biosynthesis, pimeloyl-ACP/CoA => biotin (module M00123, complete in this genome):
(1) Pimeloyl-[acyl-carrier protein] => 8-Amino-7-oxononanoate. Pimeloyl-[acyl-carrier protein] + L-Alanine <=> 8-Amino-7-oxononanoate + Acyl-carrier protein + CO2 (R10124, EC 2.3.1.47). Catalysed by 8-amino-7-oxononanoate synthase: MKK62_13255.
(2) New starting compound: Pimeloyl-CoA => 8-Amino-7-oxononanoate. Pimeloyl-CoA + L-Alanine <=> 8-Amino-7-oxononanoate + CoA + CO2 (R03210, EC 2.3.1.47). Catalysed by 8-amino-7-oxononanoate synthase: MKK62_13255.
(3) 8-Amino-7-oxononanoate => 7,8-Diaminononanoate. S-Adenosyl-L-methionine + 8-Amino-7-oxononanoate <=> S-Adenosyl-4-methylthio-2-oxobutanoate + 7,8-Diaminononanoate (R03231, EC 2.6.1.62). Catalysed by adenosylmethionine---8-amino-7-oxononanoate aminotransferase: MKK62_13260.
(4) 7,8-Diaminononanoate => Dethiobiotin. ATP + 7,8-Diaminononanoate + CO2 <=> ADP + Orthophosphate + Dethiobiotin (R03182, EC 6.3.3.3). Catalysed by dethiobiotin synthetase: bioD (MKK62_13250).
(5) Dethiobiotin => Biotin. Dethiobiotin + Sulfur donor + 2 S-Adenosyl-L-methionine + 2 e- + 2 H+ <=> Biotin + 2 L-Methionine + 2 5'-Deoxyadenosine (R01078, EC 2.8.1.6). Catalysed by biotin synthase: bioB (MKK62_13195).

Adenine ribonucleotide biosynthesis, IMP => ADP,ATP (module M00049, complete in this genome):
(1) IMP => N6-(1,2-Dicarboxyethyl)-AMP. GTP + IMP + L-Aspartate <=> GDP + Orthophosphate + N6-(1,2-Dicarboxyethyl)-AMP (R01135, EC 6.3.4.4). Catalysed by adenylosuccinate synthase: MKK62_22255.
(2) N6-(1,2-Dicarboxyethyl)-AMP => AMP. N6-(1,2-Dicarboxyethyl)-AMP <=> Fumarate + AMP (R01083, EC 4.3.2.2). Catalysed by adenylosuccinate lyase: purB (MKK62_03115).
(3) AMP => ADP. ATP + AMP <=> 2 ADP (R00127, EC 2.7.4.3). Catalysed by adenylate kinase: MKK62_19860.
(4) ADP => ATP. ATP + NDP <=> ADP + Nucleoside triphosphate (R00331, EC 2.7.4.6). Catalysed by nucleoside-diphosphate kinase: ndk.

Lipoic acid biosynthesis, plants and bacteria, octanoyl-ACP => dihydrolipoyl-E2/H (module M00881, complete in this genome):
(1) Octanoyl-[acp] => [Lipoyl-carrier protein E2]-N6-octanoyl-L-lysine. Octanoyl-[acp] + Lipoyl-carrier protein E2 <=> [Lipoyl-carrier protein E2]-N6-octanoyl-L-lysine + Acyl-carrier protein (R12427, EC 2.3.1.181). Catalysed by lipoyl(octanoyl) transferase: lipB (MKK62_10315).
(2) [Lipoyl-carrier protein E2]-N6-octanoyl-L-lysine => Enzyme N6-(dihydrolipoyl)lysine. [Lipoyl-carrier protein E2]-N6-octanoyl-L-lysine + [Fe-S] cluster scaffold protein carrying a [4Fe-4S]2+ cluster + 2 S-Adenosyl-L-methionine + 2 Reduced [2Fe-2S] ferredoxin + 8 H+ <=> Enzyme N6-(dihydrolipoyl)lysine + [Fe-S] cluster scaffold protein + 2 Hydrogen sulfide + 4 Fe2+ + 2 L-Methionine + 2 5'-Deoxyadenosine + 2 Oxidized [2Fe-2S] ferredoxin (R12423, EC 2.8.1.8). Catalysed by lipoyl synthase: lipA (MKK62_10310).
(3) From the substrate of step 1: Octanoyl-[acp] => [Glycine cleavage system H]-N6-octanoyl-L-lysine. Octanoyl-[acp] + Glycine cleavage system H <=> [Glycine cleavage system H]-N6-octanoyl-L-lysine + Acyl-carrier protein (R12428, EC 2.3.1.181). Catalysed by lipoyl(octanoyl) transferase: lipB.
(4) [Glycine cleavage system H]-N6-octanoyl-L-lysine => Dihydrolipoylprotein. [Glycine cleavage system H]-N6-octanoyl-L-lysine + [Fe-S] cluster scaffold protein carrying a [4Fe-4S]2+ cluster + 2 S-Adenosyl-L-methionine + 2 Reduced [2Fe-2S] ferredoxin + 8 H+ <=> Dihydrolipoylprotein + [Fe-S] cluster scaffold protein + 2 Hydrogen sulfide + 4 Fe2+ + 2 L-Methionine + 2 5'-Deoxyadenosine + 2 Oxidized [2Fe-2S] ferredoxin (R12424, EC 2.8.1.8). Catalysed by lipoyl synthase: lipA.

Cobalamin biosynthesis, aerobic, uroporphyrinogen III => precorrin 2 => cobyrinate a,c-diamide (module M00925, partly present):
(1) Uroporphyrinogen III => Precorrin 2. Reaction R03194 (cobA, MKK62_21190), as in step 6 of module M00846.
(2) Precorrin 2 => Precorrin 3A. S-Adenosyl-L-methionine + Precorrin 2 <=> S-Adenosyl-L-homocysteine + Precorrin 3A + H+ (R03948, EC 2.1.1.130). Catalysed by precorrin-2 C20-methyltransferase / precorrin-3B C17-methyltransferase: cobJ (MKK62_08725).
(3) Precorrin 3A => Precorrin 3B. Precorrin 3A + Oxygen + NADH + H+ <=> Precorrin 3B + NAD+ + H2O (R05217, EC 1.14.13.83). Catalysed by precorrin-3B synthase: MKK62_08715.
(4) Precorrin 3B => Precorrin 4. S-Adenosyl-L-methionine + Precorrin 3B <=> S-Adenosyl-L-homocysteine + Precorrin 4 (R05180, EC 2.1.1.131). Catalysed by precorrin-2 C20-methyltransferase / precorrin-3B C17-methyltransferase: cobJ.
(5) Precorrin 4 => Precorrin 5. S-Adenosyl-L-methionine + Precorrin 4 <=> S-Adenosyl-L-homocysteine + Precorrin 5 (R05181, EC 2.1.1.133). Catalysed by precorrin-4/cobalt-precorrin-4 C11-methyltransferase: cobM (MKK62_08730).
(6) Precorrin 5 => Precorrin 6X. Precorrin 6X + Acetate + S-Adenosyl-L-homocysteine <=> Precorrin 5 + S-Adenosyl-L-methionine + H2O (R05219, EC 2.1.1.152). Catalysed by precorrin-6A synthase: cobF (MKK62_08765).
(7) Precorrin 6X => Precorrin 6Y. Precorrin 6Y + NADP+ <=> Precorrin 6X + NADPH + H+ (R05150, EC 1.3.1.54). Catalysed by precorrin-6A/cobalt-precorrin-6A reductase: MKK62_08760.
(8) Precorrin 6Y => Precorrin 8X. 2 S-Adenosyl-L-methionine + Precorrin 6Y <=> 2 S-Adenosyl-L-homocysteine + Precorrin 8X + CO2 (R05149, EC 2.1.1.132). Catalysed by precorrin-6B C5,15-methyltransferase / cobalt-precorrin-6B C5,C15-methyltransferase: cbiE (MKK62_08735).
(9) Precorrin 8X <=> Hydrogenobyrinate (R05177, EC 5.4.99.61). Catalysed by precorrin-8X/cobalt-precorrin-8 methylmutase: MKK62_08720.
(10) Hydrogenobyrinate => Hydrogenobyrinate a,c diamide. Hydrogenobyrinate + 2 L-Glutamine + 2 ATP + 2 H2O <=> Hydrogenobyrinate a,c diamide + 2 Orthophosphate + 2 L-Glutamate + 2 ADP (R05224, EC 6.3.5.9). Catalysed by cobyrinic acid a,c-diamide synthase: MKK62_08750.
(11) Hydrogenobyrinate a,c diamide => Cob(II)yrinate a,c diamide. Hydrogenobyrinate a,c diamide + Cobalt ion + ATP + H2O <=> Cob(II)yrinate a,c diamide + Orthophosphate + ADP + H+ (R05227, EC 6.6.1.2). Catalysed by cobaltochelatase CobN: cobN (MKK62_08770).

Heme biosynthesis, plants and bacteria, glutamate => heme (module M00121, partly present):
(1) L-Glutamate => L-Glutamyl-tRNA(Glu). tRNA(Glu) + L-Glutamate + ATP <=> L-Glutamyl-tRNA(Glu) + Diphosphate + AMP (R05578, EC 6.1.1.17). Catalysed by glutamyl-tRNA synthetase: MKK62_17200.
(2) L-Glutamyl-tRNA(Glu) => (S)-4-Amino-5-oxopentanoate. Reaction R04109 (MKK62_21200), as in step 1 of module M00926.
(3) (S)-4-Amino-5-oxopentanoate => 5-Aminolevulinate. Reaction R02272 (hemL), as in step 2 of module M00926.
(4) 5-Aminolevulinate => Porphobilinogen. Reaction R00036 (hemB), as in step 3 of module M00926.
(5) Porphobilinogen => Hydroxymethylbilane. Reaction R00084 (hemC), as in step 4 of module M00926.
(6) Hydroxymethylbilane => Uroporphyrinogen III. Reaction R03165 (MKK62_13460, MKK62_21190), as in step 5 of module M00926.
(7) Uroporphyrinogen III => Coproporphyrinogen III. Reaction R03197 (hemE), as in step 6 of module M00926.
(8) Coproporphyrinogen III => Protoporphyrinogen IX. Reaction R03220 or R06895. No gene is listed for this step.
(9) Protoporphyrinogen IX => Protoporphyrin. Protoporphyrinogen IX + 3 Oxygen <=> Protoporphyrin + 3 Hydrogen peroxide (R03222, EC 1.3.3.4). Catalysed by protoporphyrinogen/coproporphyrinogen III oxidase: MKK62_15020.
(10) Protoporphyrin => Heme. Protoporphyrin + Fe2+ <=> Heme + 2 H+ (R00310, EC 4.98.1.1). Catalysed by protoporphyrin/coproporphyrin ferrochelatase: MKK62_13685.

Riboflavin biosynthesis, plants and bacteria, GTP => riboflavin/FMN/FAD (module M00125, partly present):
(1) GTP => 2,5-Diamino-6-(5-phospho-D-ribosylamino)pyrimidin-4(3H)-one. GTP + 4 H2O <=> Formate + 2,5-Diamino-6-(5-phospho-D-ribosylamino)pyrimidin-4(3H)-one + 2 Orthophosphate (R00425, EC 3.5.4.25). Catalysed by 3,4-dihydroxy 2-butanone 4-phosphate synthase / GTP cyclohydrolase II: MKK62_14040.
(2) 2,5-Diamino-6-(5-phospho-D-ribosylamino)pyrimidin-4(3H)-one => 5-Amino-6-(5'-phosphoribosylamino)uracil. 2,5-Diamino-6-(5-phospho-D-ribosylamino)pyrimidin-4(3H)-one + H2O <=> 5-Amino-6-(5'-phosphoribosylamino)uracil + Ammonia (R03459, EC 3.5.4.26). Catalysed by diaminohydroxyphosphoribosylaminopyrimidine deaminase / 5-amino-6-(5-phosphoribosylamino)uracil reductase: ribD (MKK62_14105).
(3) 5-Amino-6-(5'-phosphoribosylamino)uracil => 5-Amino-6-(5'-phospho-D-ribitylamino)uracil. 5-Amino-6-(5'-phospho-D-ribitylamino)uracil + NADP+ <=> 5-Amino-6-(5'-phosphoribosylamino)uracil + NADPH + H+ (R03458, EC 1.1.1.193). Catalysed by diaminohydroxyphosphoribosylaminopyrimidine deaminase / 5-amino-6-(5-phosphoribosylamino)uracil reductase: ribD.
(4) 5-Amino-6-(5'-phospho-D-ribitylamino)uracil => 5-Amino-6-(1-D-ribitylamino)uracil. Reaction R07280. No gene is listed for this step.
(5) New starting compound: D-Ribulose 5-phosphate => L-3,4-Dihydroxybutan-2-one 4-phosphate. D-Ribulose 5-phosphate <=> L-3,4-Dihydroxybutan-2-one 4-phosphate + Formate (R07281, EC 4.1.99.12). Catalysed by 3,4-dihydroxy 2-butanone 4-phosphate synthase / GTP cyclohydrolase II: MKK62_14040.
(6) 5-Amino-6-(1-D-ribitylamino)uracil + L-3,4-Dihydroxybutan-2-one 4-phosphate => 6,7-Dimethyl-8-(D-ribityl)lumazine. 5-Amino-6-(1-D-ribitylamino)uracil + L-3,4-Dihydroxybutan-2-one 4-phosphate <=> 6,7-Dimethyl-8-(D-ribityl)lumazine + 2 H2O + Orthophosphate (R04457, EC 2.5.1.78). Catalysed by 6,7-dimethyl-8-ribityllumazine synthase: ribH (MKK62_14035).
(7) 6,7-Dimethyl-8-(D-ribityl)lumazine => Riboflavin. 2 6,7-Dimethyl-8-(D-ribityl)lumazine <=> Riboflavin + 5-Amino-6-(1-D-ribitylamino)uracil (R00066, EC 2.5.1.9). Catalysed by riboflavin synthase: MKK62_14055.
(8) Riboflavin => FMN. ATP + Riboflavin <=> ADP + FMN (R00549, EC 2.7.1.26). Catalysed by riboflavin kinase / FMN adenylyltransferase: MKK62_15655.
(9) FMN => FAD. ATP + FMN <=> Diphosphate + FAD (R00161, EC 2.7.7.2). Catalysed by riboflavin kinase / FMN adenylyltransferase: MKK62_15655.

Menaquinone biosynthesis, chorismate (+ polyprenyl-PP) => menaquinol (module M00116, partly present):
(1) Chorismate <=> Isochorismate. Reaction R01717. No gene is listed for this step.
(2) Isochorismate => 2-Succinyl-5-enolpyruvyl-6-hydroxy-3-cyclohexene-1-carboxylate. Isochorismate + 2-Oxoglutarate <=> 2-Succinyl-5-enolpyruvyl-6-hydroxy-3-cyclohexene-1-carboxylate + CO2 (R08165, EC 2.2.1.9). Catalysed by 2-succinyl-5-enolpyruvyl-6-hydroxy-3-cyclohexene-1-carboxylate synthase: menD (MKK62_20955).
(3) 2-Succinyl-5-enolpyruvyl-6-hydroxy-3-cyclohexene-1-carboxylate => (1R,6R)-6-Hydroxy-2-succinylcyclohexa-2,4-diene-1-carboxylate. Reaction R08166. No gene is listed for this step.
(4) (1R,6R)-6-Hydroxy-2-succinylcyclohexa-2,4-diene-1-carboxylate => 2-Succinylbenzoate. 2-Succinylbenzoate + H2O <=> (1R,6R)-6-Hydroxy-2-succinylcyclohexa-2,4-diene-1-carboxylate (R04031, EC 4.2.1.113). Catalysed by o-succinylbenzoate synthase: MKK62_20980.
